Cardiolipin Biosynthesis CL(a-13:0/i-15:0/i-14:0/i-18:0) (SMP0046378, PW047284)

Organism: Homo sapiens
Category: Disease

Summary:
Cardiolipin (CL) is an important component of the inner mitochondrial membrane where it constitutes about 20% of the total lipid composition. It is essential for the optimal function of numerous enzymes that are involved in mitochondrial energy metabolism. (Wikipedia) Cardiolipin biosynthesis occurs mainly in the mitochondria, but there also exists an alternative synthesis route for CDP-diacylglycerol that takes place in the endoplasmic reticulum. This second route may supplement this pathway. All membrane-localized enzymes are coloured dark green in the image. First, dihydroxyacetone phosphate (or glycerone phosphate) from glycolysis is used by the cytosolic enzyme glycerol-3-phosphate dehydrogenase [NAD(+)] to synthesize sn-glycerol 3-phosphate. Second, the mitochondrial outer membrane enzyme glycerol-3-phosphate acyltransferase esterifies an acyl-group to the sn-1 position of sn-glycerol 3-phosphate to form 1-acyl-sn-glycerol 3-phosphate (lysophosphatidic acid or LPA). Third, the enzyme 1-acyl-sn-glycerol-3-phosphate acyltransferase converts LPA into phosphatidic acid (PA or 1,2-diacyl-sn-glycerol 3-phosphate) by esterifying an acyl-group to the sn-2 position of the glycerol backbone. PA is then transferred to the inner mitochondrial membrane to continue cardiolipin synthesis. Fourth, magnesium-dependent phosphatidate cytidylyltransferase catalyzes the conversion of PA into CDP-diacylglycerol. Fifth, CDP-diacylglycerol--glycerol-3-phosphate 3-phosphatidyltransferase synthesizes phosphatidylglycerophosphate (PGP). Sixth, phosphatidylglycerophosphatase and protein-tyrosine phosphatase dephosphorylates PGP to form phosphatidylglycerol (PG). Last, cardiolipin synthase catalyzes the synthesis of cardiolipin by transferring a phosphatidyl group from a second CDP-diacylglycerol to PG. It requires a divalent metal cation cofactor. Newly synthesized cardiolipins undergo remodeling, a process carried out by the enzyme tafazzin. A mutated tafazzin gene disrupts this post-synthetic remodeling and causes Barth syndrome (BTHS), an X-linked human disease (PMID: 16973164). BTHS patients seem to lack acyl specificity and consequently, many potential cardiolipin species can exist (PMID: 16226238).

Reactions and transport:
1. NADH + Dihydroxyacetone phosphate + Hydrogen Ion => NAD + Glycerol 3-phosphate; catalysed by Glycerol-3-phosphate dehydrogenase [NAD(+)], cytoplasmic (GPD1)
2. Anteisotridecanoyl-CoA + Glycerol 3-phosphate => Coenzyme A + LPA(a-13:0/0:0); catalysed by Glycerol-3-phosphate acyltransferase 1, mitochondrial (GPAM)
3. Isopentadecanoyl-CoA + LPA(a-13:0/0:0) => Coenzyme A + PA(a-13:0/i-15:0); catalysed by 1-acyl-sn-glycerol-3-phosphate acyltransferase epsilon (AGPAT5)
4. Cytidine triphosphate + PA(a-13:0/i-15:0) => CDP-DG(a-13:0/i-15:0) + Pyrophosphate; catalysed by Phosphatidate cytidylyltransferase 2 (CDS2); EC 2.7.7.41
5. CDP-DG(a-13:0/i-15:0) + Glycerol 3-phosphate => Cytidine monophosphate + PGP(a-13:0/i-15:0); catalysed by CDP-diacylglycerol--glycerol-3-phosphate 3-phosphatidyltransferase, mitochondrial (PGS1); EC 2.7.8.5
6. Water + PGP(a-13:0/i-15:0) => PG(a-13:0/i-15:0) + Phosphate; catalysed by Phosphatidylglycerophosphatase and protein-tyrosine phosphatase 1 (PTPMT1)
7. CDP-DG(i-14:0/i-18:0) + PG(a-13:0/i-15:0) => Cytidine monophosphate + CL(a-13:0/i-15:0/i-14:0/i-18:0); catalysed by Cardiolipin synthase (CRLS1)

Linked pathways:
Glycolysis via Dihydroxyacetone phosphate

Proteins:
Phosphatidate cytidylyltransferase 2 (CDS2, O95674); Cardiolipin synthase (CRLS1, Q9UJA2); CDP-diacylglycerol--glycerol-3-phosphate 3-phosphatidyltransferase, mitochondrial (PGS1, Q32NB8); Glycerol-3-phosphate acyltransferase 1, mitochondrial (GPAM, Q9HCL2); Glycerol-3-phosphate dehydrogenase [NAD(+)], cytoplasmic (GPD1, P21695); Phosphatidylglycerophosphatase and protein-tyrosine phosphatase 1 (PTPMT1, Q8WUK0); 1-acyl-sn-glycerol-3-phosphate acyltransferase epsilon (AGPAT5, Q9NUQ2)

Metabolites:
Anteisotridecanoyl-CoA; CDP-DG(a-13:0/i-15:0); CDP-DG(i-14:0/i-18:0); CL(a-13:0/i-15:0/i-14:0/i-18:0); Coenzyme A; Cytidine monophosphate; Cytidine triphosphate; Dihydroxyacetone phosphate; Glycerol 3-phosphate; Hydrogen Ion; Isopentadecanoyl-CoA; LPA(a-13:0/0:0); NAD; NADH; PA(a-13:0/i-15:0); PG(a-13:0/i-15:0); PGP(a-13:0/i-15:0); Phosphate; Pyrophosphate; Water

References:
PMID 16678169, PMID 21173190, PMID 22409430, PMID 18238778, PMID 16460752, PMID 24549054, PMID 7772607, PMID 14702039, PMID 17974005